One subsystem of AGORA2 Escherichia coli B7A, a genome-scale metabolic model of Escherichia coli B7A, version 2.01: 26 reactions and 28 genes.

1. 4-amino-4-deoxychorismate synthase, EC 2.6.1.85
   chorismate + L-glutamine → 4-amino-4-deoxychorismate + L-glutamate  (cytosol)
   Genes: L960_RS17655 or L960_RS02625 or L960_RS05535

2. 4-aminobenzoate synthase, EC 4.1.3.38
   4-amino-4-deoxychorismate → 4-Aminobenzoate + H+ + Pyruvate  (cytosol)
   Genes: L960_RS01515 or WP_000478703.1

3. dihydropteroate synthase, EC 2.5.1.15
   2-Amino-4-hydroxy-6-hydroxymethyl-7,8-dihydropteridine + 4-Aminobenzoate → Dihydropteroate + H2O  (cytosol)
   Genes: WP_000764731.1 or L960_RS18505

4. dihydrofolate synthase, EC 6.3.2.12
   ATP + Dihydropteroate + L-glutamate → ADP + 7,8-Dihydrofolate + H+ + phosphate  (cytosol)
   Genes: L960_RS23630 and L960_RS23630

5. dihydrofolate reductase, EC 1.5.1.3
   7,8-Dihydrofolate + NADP+ ⇌ Folate + NADPH  (cytosol)
   Genes: L960_RS04475 or (L960_RS27730 or L960_RS11580 or WP_000624375.1)

6. Dihydrofolate Reductase, EC 1.5.1.3
   7,8-Dihydrofolate + H+ + NADPH ⇌ NADP+ + 5,6,7,8-Tetrahydrofolate  (cytosol)
   Genes: L960_RS04475 or (WP_000624375.1 or L960_RS11580 or L960_RS27730)

7. 5-Formyltetrahydrofolate:L-glutamate N-formiminotransferase
   5-formyltetrahydrofolate(2-) + L-glutamate ⇌ H+ + N-Formyl-L-glutamate + 5,6,7,8-Tetrahydrofolate  (cytosol)
   Genes: WP_000004432.1 or L960_RS17965

8. TetrahydrofolateL-glutamate gamma-ligase (ADP-forming), EC 6.3.2.17
   ATP + L-glutamate + 5,6,7,8-Tetrahydrofolate → ADP + H+ + phosphate + Tetrahydrofolyl-[Glu](2)  (cytosol)
   Genes: L960_RS23630 and L960_RS23630

9. Glutamate formiminotransferase (EC 2.1.2.5) @ Glutamate formyltransferase
   5-Formiminotetrahydrofolate + L-glutamate ⇌ N-Formimidoyl-L-glutamate + H+ + 5,6,7,8-Tetrahydrofolate  (cytosol)
   Genes: WP_000004432.1 or L960_RS17965

10. Glycine Cleavage System, EC 2.1.2.10
   Glycine + NAD+ + 5,6,7,8-Tetrahydrofolate → CO2 + 5,10-Methylenetetrahydrofolate + NADH + Ammonium  (cytosol)
   Genes: WP_001028614.1 or L960_RS22240 or WP_000173474.1

11. methylenetetrahydrofolate reductase NADPH2, EC 1.5.1.20
   5-Methyltetrahydrofolate + NADP+ ⇌ 2 H+ + 5,10-Methylenetetrahydrofolate + NADPH  (cytosol)
   Genes: WP_000007523.1 or L960_RS14380

12. Methylenetetrahydrofolate Dehydrogenase (NADP), EC 1.5.1.5
   5,10-Methylenetetrahydrofolate + NADP+ ⇌ 5,10-Methenyltetrahydrofolate + NADPH  (cytosol)
   Genes: L960_RS08930 and L960_RS08930

13. aminomethyltransferase
   5-formyltetrahydrofolate(2-) + H+ ⇌ H2O + 5,10-Methenyltetrahydrofolate  (cytosol)
   Genes: WP_001028614.1 or WP_000173474.1 or L960_RS22240

14. Methenyltetrahydrofolate Cyclohydrolase, EC 3.5.4.9
   H2O + 5,10-Methenyltetrahydrofolate ⇌ 10-Formyltetrahydrofolate + H+  (cytosol)
   Genes: L960_RS08930 and L960_RS08930

15. Folylpolyglutamate Synthetase (10Fthf), EC 6.3.2.17
   10-Formyltetrahydrofolate + ATP + 4 L-glutamate → 10-formyltetrahydrofolate-[Glu](5) + ADP + 3 H2O + H+ + phosphate  (cytosol)
   Genes: L960_RS23630 and L960_RS23630

16. formyltetrahydrofolate deformylase, EC 3.5.1.10
   10-Formyltetrahydrofolate + H2O → Formate + H+ + 5,6,7,8-Tetrahydrofolate  (cytosol)
   Genes: WP_001297123.1 or L960_RS02465

17. rxn03005
   N2-Formyl-N1-(5-phospho-D-ribosyl)glycinamide + 2 H+ + 5,6,7,8-Tetrahydrofolate ⇌ N1-(5-Phospho-D-ribosyl)glycinamide + H2O + 5,10-Methenyltetrahydrofolate  (cytosol)
   Genes: L960_RS22240 or WP_000173474.1 or WP_001028614.1

18. dihydropteroate synthase, EC 2.5.1.15
   2-Amino-4-hydroxy-6-hydroxymethyl-7,8-dihydropteridine diphosphate + 4-Aminobenzoate → Dihydropteroate + Diphosphate  (cytosol)
   Genes: WP_000764731.1 or L960_RS18505

19. alkaline phosphatase (Dihydroneopterin), EC 3.1.3.1
   7,8-dihydroneopterin 3-triphosphate(4-) + 3 H2O → Dihydroneopterin + 2 H+ + 3 phosphate  (cytosol)

20. dihydroneopterin aldolase, EC 4.1.2.25
   Dihydroneopterin → 2-Amino-4-hydroxy-6-hydroxymethyl-7,8-dihydropteridine + glycolaldehyde  (cytosol)
   Genes: L960_RS19120

21. 2-amino-4-hydroxy-6-hydroxymethyldihydropteridine diphosphokinase, EC 2.7.6.3
   2-Amino-4-hydroxy-6-hydroxymethyl-7,8-dihydropteridine + ATP → 2-Amino-4-hydroxy-6-hydroxymethyl-7,8-dihydropteridine diphosphate + AMP + H+  (cytosol)
   Genes: L960_RS11085

22. Meso-diaminopimelate D-dehydrogenase, EC 1.4.1.16
   meso-2,6-Diaminoheptanedioate + H2O + NADP+ ⇌ H+ + L-2-Amino-6-oxopimelate + NADPH + Ammonium  (cytosol)
   Genes: WP_000373043.1

23. GTP 7, 8-8, 9-Dihydrolase, EC 3.5.4.16
   GTP + H2O → Formamidopyrimidine nucleoside triphosphate  (cytosol)
   Genes: L960_RS24425 or (L960_RS15895 or WP_001065695.1)

24. Formamidopyrimidine Nucleoside Triphosphate 7, 8-8, 9-Dihydrolase, EC 3.5.4.16
   Formamidopyrimidine nucleoside triphosphate + H2O → 2,5-Diaminopyrimidine nucleoside triphosphate + Formate + H+  (cytosol)
   Genes: L960_RS24425 or (L960_RS15895 or WP_001065695.1)

25. GTP 7, 8-8, 9-Dihydrolase, EC 3.5.4.16
   2,5-Diaminopyrimidine nucleoside triphosphate → 2,5-Diamino-6-(5-triphosphoryl-3,4-trihydroxy-2-oxopentyl)- amino-4-oxopyrimidine  (cytosol)
   Genes: L960_RS24425 or (L960_RS15895 or WP_001065695.1)

26. 2-Amino-4-Hydroxy-6- (Erythro-1, 2, 3-Trihydroxypropyl) Dihydropteridine Triphosphate 7, 8-8, 9-Dihydrolase, EC 3.5.4.16
   7,8-dihydroneopterin 3-triphosphate(4-) + H2O → 2,5-Diamino-6-(5-triphosphoryl-3,4-trihydroxy-2-oxopentyl)- amino-4-oxopyrimidine  (cytosol)
   Genes: L960_RS24425 or (WP_001065695.1 or L960_RS15895)

Subsystem: Folate metabolism